KBase model GCF_000730385.1: Valine, leucine and isoleucine biosynthesis
Organism: Alteromonas australica
9 reactions and 7 genes.
The model file names no subsystems; reactions are grouped by the subsystem or pathway that their identifiers have in BiGG, VMH, KEGG or MetaCyc, so a group may be only a fragment of its pathway.

1. acetyl-CoA:3-methyl-2-oxobutanoate C-acetyltransferase (thioester-hydrolysing, carboxymethyl-forming), EC 2.3.3.13, 4.1.3.12
   H2O + Acetyl-CoA + 3-Methyl-2-oxobutanoate => CoA + H+ + 2-Isopropylmalate  (cytosol)
   Genes: leuA

2. 2-Isopropylmalate hydro-lyase, EC 4.2.1.33
   2-Isopropylmalate <=> H2O + 2-Isopropylmaleate  (cytosol)
   Genes: leuD or leuC or (leuC and leuD)

3. 3-Isopropylmalate hydro-lyase, EC 4.2.1.33
   3-Isopropylmalate <=> H2O + 2-Isopropylmaleate  (cytosol)
   Genes: leuD or leuC or (leuC and leuD)

4. (S)-2-Aceto-2-hydroxybutanoate:NADP+ oxidoreductase (isomerizing), EC 1.1.1.86, 5.4.99.3
   2-Aceto-2-hydroxybutanoate <=> (R)-3-Hydroxy-3-methyl-2-oxopentanoate  (cytosol)
   Genes: ilvC

5. (R)-2,3-Dihydroxy-3-methylpentanoate:NADP+ oxidoreductase (isomerizing), EC 1.1.1.86
   NADP + 2,3-Dihydroxy-3-methylvalerate <=> NADPH + H+ + (R)-3-Hydroxy-3-methyl-2-oxopentanoate  (cytosol)
   Genes: ilvC

6. 3-Isopropylmalate:NAD+ oxidoreductase, EC 1.1.1.85
   NAD + 3-Isopropylmalate <=> NADH + H+ + 2-isopropyl-3-oxosuccinate  (cytosol)
   Genes: leuB

7. L-Isoleucine:NAD+ oxidoreductase(deaminating), EC 1.4.1.9
   H2O + NAD + L-Isoleucine <=> NADH + NH3 + H+ + 3MOP  (cytosol)
   Genes: EP13_RS05390

8. (R)-2,3-Dihydroxy-3-methylpentanoate hydro-lyase, EC 4.2.1.9
   2,3-Dihydroxy-3-methylvalerate => H2O + 3MOP  (cytosol)
   Genes: ilvD

9. (R)-2,3-Dihydroxy-3-methylbutanoate:NADP+ oxidoreductase (isomerizing), EC 1.1.1.86
   NADP + 2,3-Dihydroxy-isovalerate <=> NADPH + H+ + 2-Oxo-3-hydroxyisovalerate  (cytosol)
   Genes: ilvC

Genes: leuA, ilvC, leuD, leuC, leuB, EP13_RS05390, ilvD